One subsystem of Lactobacillus fermentum strain MTCC 25067 (Tjmoutinho/Lactobacillus), a genome-scale metabolic model of Limosilactobacillus fermentum: 3 reactions and 3 genes.
The model file names no subsystems; reactions are grouped by the subsystem or pathway that their identifiers have in BiGG, VMH, KEGG or MetaCyc, so a group may be only a fragment of its pathway.

1. (R,R)-Butane-2,3-diol:NAD+ oxidoreductase, EC 1.1.1.4
   NAD + BDOH ⇌ NADH + H+ + ACTN  (cytosol)
   Genes: 1613_._155_._peg_._1637 or 1613_._155_._peg_._1832

2. (R)-Acetoin racemase, EC 5.1.2.4
   ACTN ⇌ (S)-Acetoin  (cytosol)
   Genes: 1613_._155_._peg_._1326

3. Acetoin:NAD+ oxidoreductase, EC 1.1.1.-, 1.1.1.304, 1.1.1.5
   NAD + ACTN ⇌ NADH + H+ + DTYL  (cytosol)
   Genes: 1613_._155_._peg_._1637 or 1613_._155_._peg_._1832

Genes: 1613_._155_._peg_._1637, 1613_._155_._peg_._1832, 1613_._155_._peg_._1326

Subsystem: Butanoate metabolism